One subsystem of Gut microbiome atlas model msp_0030, a genome-scale metabolic model of Klebsiella pneumoniae (metagenomic species pangenome msp_0030): 10 reactions.
The model file names no subsystems; reactions are grouped by the subsystem or pathway that their identifiers have in BiGG, VMH, KEGG or MetaCyc, so a group may be only a fragment of its pathway.

reaction | equation | compartment | EC | gene rule | PMID
GTP 7,8-8,9-dihydrolase (pyrophosphate-forming) | 3 H2O + GTP → PPi + Formate + H+ + 2,5-Diamino-6-(5'-phosphoribosylamino)-4-pyrimidineone | cytosol | 3.5.4.25 | - | -
2,5-Diamino-6-hydroxy-4-(5-phosphoribosylamino)-pyrimidine | H2O + H+ + 2,5-Diamino-6-(5'-phosphoribosylamino)-4-pyrimidineone → NH3 + 5-Amino-6--5-phosphoribosylaminouracil | cytosol | 3.5.4.26 | - | -
5-amino-6-(5-phosphoribitylamino)uracil:NADP+ 1'-oxidoreductase | NADPH + H+ + 5-Amino-6--5-phosphoribosylaminouracil → NADP + 5-Amino-6--5-phosphoribitylaminouracil | cytosol | 1.1.1.193 | - | -
pyrimidine phosphatase | H2O + 5-Amino-6--5-phosphoribitylaminouracil → Phosphate + H+ + 4--1-D-Ribitylamino-5-aminouracil | cytosol | 3.1.3.- | - | -
6,7-Dimethyl-8-(1-D-ribityl)lumazine:6,7-dimethyl-8-(1-D-ribityl) | 4--1-D-Ribitylamino-5-aminouracil + 3-4-dihydroxy-2-butanone4-phosphate ⇌ 2 H2O + Phosphate + H+ + 6-7-Dimethyl-8--1-D-ribityllumazine | cytosol | 2.5.1.9 | - | -
6,7-Dimethyl-8-(1-D-ribityl)lumazine:6,7-dimethyl-8-(1-D-ribityl) | 2 6-7-Dimethyl-8--1-D-ribityllumazine → Riboflavin + 4--1-D-Ribitylamino-5-aminouracil | cytosol | 2.5.1.9 | - | -
ATP:riboflavin 5'-phosphotransferase | ATP + Riboflavin → ADP + FMN | cytosol | 2.7.1.26 | - | -
ATP:FMN adenylyltransferase | ATP + FMN → PPi + FAD | cytosol | 2.7.7.2 | - | -
Riboflavin-5-phosphate phosphohydrolase (acid optimum) | H2O + FMN → Phosphate + H+ + Riboflavin | cytosol | 3.1.3.2 | - | -
3,4-Dihydroxy-2-butanone 4-phosphate synthase | D-Ribulose5-phosphate → Formate + H+ + 3-4-dihydroxy-2-butanone4-phosphate | cytosol | 4.1.99.12 | - | -

Subsystem: Riboflavin metabolism